De Novo Triacylglycerol Biosynthesis TG(21:0/14:0/16:0) (SMP0104649, PW105690)

Organism: Rattus norvegicus
Category: Metabolic

Summary:
A triglyceride (TG, triacylglycerol, TAG, or triacylglyceride) is an ester derived from glycerol and three fatty acids. Triglycerides are the main constituents of body fat in humans and other animals, as well as vegetable fat. They are also present in the blood to enable the bidirectional transference of adipose fat and blood glucose from the liver, and are a major component of human skin oils (Wikipedia). De novo biosynthesis of triglycerides is also known as the phosphatidic acid pathway, and it is mainly associated with the liver and adipose tissue. All membrane-localized enzymes are coloured dark green in the image. First, dihydroxyacetone phosphate (or glycerone phosphate) from glycolysis is used by the cytosolic enzyme glycerol-3-phosphate dehydrogenase [NAD(+)] to synthesize sn-glycerol 3-phosphate. Second, the mitochondrial outer membrane enzyme glycerol-3-phosphate acyltransferase esterifies an acyl-group to the sn-1 position of sn-glycerol 3-phosphate to form 1-acyl-sn-glycerol 3-phosphate (lysophosphatidic acid or LPA). The next three steps are localized to the endoplasmic reticulum membrane. The enzyme 1-acyl-sn-glycerol-3-phosphate acyltransferase converts LPA into phosphatidic acid (1,2-diacyl-sn-glycerol 3-phosphate) by esterifying an acyl-group to the sn-2 position of the glycerol backbone. Next, magnesium-dependent phosphatidate phosphatase catalyzes the conversion of phosphatidic acid into diacylglycerol. Last, the enzyme diacylglycerol O-acyltransferase synthesizes triacylglycerol from diacylglycerol and a fatty acyl-CoA.

Proteins:
Glycerol-3-phosphate dehydrogenase [NAD(+)] (Gpd1l, D3ZAP9); Glycerol-3-phosphate acyltransferase 2, mitochondrial (Gpat2, D3ZI76); 1-acylglycerol-3-phosphate O-acyltransferase 1; Lipin 2; Diacylglycerol O-acyltransferase 1 (Dgat1, Q9ERM3)

Metabolites:
Coenzyme A; DG(21:0/14:0/0:0); Dihydroxyacetone phosphate; Glycerol 3-phosphate; Heneicosanoyl-CoA; Hydrogen Ion; LPA(21:0/0:0); NAD; NADH; PA(21:0/14:0); Palmityl-CoA; Phosphate; TG(21:0/14:0/16:0); Tetradecanoyl-CoA; Water

Reactions and transport:
1. NADH + Dihydroxyacetone phosphate + Hydrogen Ion => NAD + Glycerol 3-phosphate; catalysed by Glycerol-3-phosphate dehydrogenase [NAD(+)], cytoplasmic (Gpd1l)
2. Heneicosanoyl-CoA + Glycerol 3-phosphate => Coenzyme A + LPA(21:0/0:0); catalysed by Glycerol-3-phosphate acyltransferase 2, mitochondrial (Gpat2)
3. Transport: LPA(21:0/0:0) [Mitochondrial Outer Membrane] => LPA(21:0/0:0) [Endoplasmic Reticulum Membrane]
4. LPA(21:0/0:0) + Tetradecanoyl-CoA => Coenzyme A + PA(21:0/14:0); catalysed by 1-acylglycerol-3-phosphate O-acyltransferase 1
5. Water + PA(21:0/14:0) => DG(21:0/14:0/0:0) + Phosphate; catalysed by Lipin 2
6. Palmityl-CoA + DG(21:0/14:0/0:0) => Coenzyme A + TG(21:0/14:0/16:0); catalysed by Diacylglycerol O-acyltransferase (Dgat1)

Linked pathways:
Glycolysis via Dihydroxyacetone phosphate